One subsystem of Lla_GSM (Fxe/biomodels), a genome-scale metabolic model of an organism or community that the file does not name: 11 reactions.

- ATP + undecaprenol <-> ADP + undecaprenyl phosphate in the cytoplasm. bacA, no gene assigned.
- undecaprenyl phosphate + UDP-N-acetylmuramoyl-L-alanyl-D-glutamyl-L-lysyl-D-alanyl-D-alanine -> N-acetylmuramoyl-L-alanyl-D-glutamyl-L-lysyl-D-alanyl-D-alanine-diphosphoundecaprenol + UMP in the cytoplasm. mraY, no gene assigned.
- N-acetylmuramoyl-L-alanyl-D-glutamyl-L-lysyl-D-alanyl-D-alanine-diphosphoundecaprenol + UDP-N-acetyl-D-glucosamine -> N-acetylmuramoyl-(N-acetyl-D-glucosamine)-L-alanyl-D-glutamyl-L-lysyl-D-alanyl-D-alanine-diphosphoundecaprenol + UDP in the cytoplasm. murG, no gene assigned.
- N-acetylmuramoyl-(N-acetyl-D-glucosamine)-L-alanyl-D-glutamyl-L-lysyl-D-alanyl-D-alanine-diphosphoundecaprenol + D-aspartate -> undecaprenyl diphosphate + PG + L-alanine in the cytoplasm. lump, no gene assigned.
- ATP + UDP-N-acetylmuramate + L-alanine -> ADP + H2O + UDP-N-acetylmuramoyl-L-alanine + phosphate in the cytoplasm. murC, no gene assigned.
- ATP + UDP-N-acetylmuramoyl-L-alanine + D-glutamate -> ADP + H2O + phosphate + UDP-N-acetylmuramoyl-L-alanyl-D-glutamate in the cytoplasm. murD, no gene assigned.
- L-lysine + ATP + UDP-N-acetylmuramoyl-L-alanyl-D-glutamate -> ADP + H2O + UDP-N-acetylmuramoyl-L-alanyl-D-glutamyl-L-lysine + phosphate in the cytoplasm. murE, no gene assigned.
- ATP + D-alanyl-D-alanine + UDP-N-acetylmuramoyl-L-alanyl-D-glutamyl-L-lysine -> ADP + H2O + UDP-N-acetylmuramoyl-L-alanyl-D-glutamyl-L-lysyl-D-alanyl-D-alanine + phosphate in the cytoplasm. murF, no gene assigned.
- undecaprenyl diphosphate + H2O -> undecaprenyl phosphate + phosphate in the cytoplasm. unk, no gene assigned.
- L-glutamate <-> D-glutamate in the cytoplasm. murI, no gene assigned.
- ATP + 2 D-alanine -> ADP + D-alanyl-D-alanine + phosphate in the cytoplasm. ddl, no gene assigned.

Subsystem: Peptidoglycan biosynthesis